Purine metabolism rn01100 Metabolic pathways rn01110 Biosynthesis of secondary metabolites rn01232 Nucleotide metabolism MODULE M00958 Adenine ribonucleotide degradation, AMP => Urate in an organism or community that the file does not name
Subsystem of combined_model_with_databases_subs (diCenzo-Lab/011_2023_Soybean_FBA), a genome-scale metabolic model of an organism or community that the file does not name. It holds 3 reactions and 15 genes.

1. Shoot R AMP-DEAMINASE-RXN c (Shoot_MNXR95824_c)
   Shoot_MNXM14 + Shoot_MNXM1 + Shoot_MNXM2 => Shoot_MNXM125 + Shoot_MNXM15  (cytosol)
   Genes: Shoot_GN7V-42770 or Shoot_GN7V-43779 or Shoot_GN7V-50643 or Shoot_GN7V-56224 or Shoot_GN7V-56329 or Shoot_GN7V-59325 or Shoot_GN7V-60614

2. Root R AMP-DEAMINASE-RXN c (Root_MNXR95824_c)
   Root_MNXM14 + Root_MNXM1 + Root_MNXM2 => Root_MNXM125 + Root_MNXM15  (cytosol)
   Genes: Root_GN7V-42770 or Root_GN7V-43779 or Root_GN7V-50643 or Root_GN7V-56224 or Root_GN7V-56329 or Root_GN7V-59325 or Root_GN7V-60614

3. Nodule R AMP-DEAMINASE-RXN c (Nodule_MNXR95824_c)
   Nodule_MNXM14 + Nodule_MNXM1 + Nodule_MNXM2 => Nodule_MNXM125 + Nodule_MNXM15  (cytosol)
   Genes: Nodule_GN7V-60614